A KEGG organism pathway
Organism: Cupriavidus sp. P-10 (Prokaryotes > Bacteria > Betaproteobacteria > Cupriavidus)
Projected from a reference pathway through KEGG orthologs, so not all of it need apply to this organism.
Only part of this genome's gene assignments is listed here.

Reaction sequence 1:
1) L-Serine => O-Acetyl-L-serine. L-Serine + Acetyl-CoA <=> O-Acetyl-L-serine + CoA (R00586, EC 2.3.1.30). Catalysed by serine O-acetyltransferase: cysE (CTP10_R10890).
2) O-Acetyl-L-serine + Hydrogen sulfide => L-Cysteine. O-Acetyl-L-serine + Hydrogen sulfide <=> L-Cysteine + Acetate (R00897, EC 2.5.1.47). Catalysed by cysteine synthase: CTP10_R23220.

Reaction sequence 2 (genes listed for only part of it):
1) Sulfate <=> Adenylyl sulfate. ATP + Sulfate <=> Diphosphate + Adenylyl sulfate (R00529, EC 2.7.7.4). Catalysed by bifunctional enzyme CysN/CysC: cysN (CTP10_R38570); sulfate adenylyltransferase subunit 2: cysD (CTP10_R26540), cysD (CTP10_R38580).
2) Adenylyl sulfate => 3'-Phosphoadenylyl sulfate. ATP + Adenylyl sulfate <=> ADP + 3'-Phosphoadenylyl sulfate (R00509, EC 2.7.1.25). Catalysed by bifunctional enzyme CysN/CysC: cysN.
3) 3'-Phosphoadenylyl sulfate => Sulfite. Reaction R02021.
4) Sulfite <=> Hydrogen sulfide. Reaction R00858 or R00859.

Further reactions:
- 3-(Methylthio)propanoyl-CoA => 3-(Methylthio)acryloyl-CoA. 3-(Methylthio)propanoyl-CoA + Acceptor <=> 3-(Methylthio)acryloyl-CoA + Reduced acceptor (R11130, EC 1.3.99.41). Catalysed by 3-(methylsulfanyl)propanoyl-CoA dehydrogenase: CTP10_R15180, CTP10_R46060, CTP10_R77710.
- Thiosulfate => Sulfate. Thiosulfate + 5 H2O + 8 Ferricytochrome c <=> 2 Sulfate + 8 Ferrocytochrome c + 10 H+ (R10151). Catalysed by L-cysteine S-thiosulfotransferase: soxA (CTP10_R32430); L-cysteine S-thiosulfotransferase: soxX (CTP10_R32420); S-sulfosulfanyl-L-cysteine sulfohydrolase: soxB (CTP10_R32400); sulfane dehydrogenase subunit SoxC: soxC (CTP10_R32490), soxC (CTP10_R56160); sulfur-oxidizing protein SoxY: soxY (CTP10_R32460); sulfur-oxidizing protein SoxZ: soxZ (CTP10_R32450).
- L-Homoserine => O-Succinyl-L-homoserine. Succinyl-CoA + L-Homoserine <=> CoA + O-Succinyl-L-homoserine (R01777, EC 2.3.1.46). Catalysed by homoserine O-acetyltransferase/O-succinyltransferase: CTP10_R01560.
- Alkanesulfonate => Sulfite. Alkanesulfonate + Reduced FMN + Oxygen <=> Aldehyde + FMN + Sulfite + H2O (R07210, EC 1.14.14.5). Catalysed by FMN reductase: ssuE (CTP10_R19470).
- Methanesulfonic acid => Sulfite. Methanesulfonic acid + Reduced FMN + Oxygen <=> FMN + Sulfite + H2O + Formaldehyde (R10206, EC 1.14.14.34, 1.14.14.5). Catalysed by FMN reductase: ssuE.

Other genes on the map:
- cysT (CTP10_R19400): sulfate/thiosulfate transport system permease protein [K02046]
- tauA (CTP10_R54130): taurine transport system substrate-binding protein [K15551]
- CTP10_R19480: sulfate ABC transporter substrate-binding protein [K23163]

Name of this pathway: Sulfur metabolism - Cupriavidus sp. P-10
KEGG pathway cupp00920
Class: Metabolism > Energy metabolism

Modules complete in this genome:
- Cysteine biosynthesis, serine => cysteine (M00021)
- Assimilatory sulfate reduction, sulfate => H2S (M00176)
- Sulfur oxidation, SOX system, thiosulfate => sulfate (M00595)
